adenine and adenosine salvage III in Streptococcus danieliae
Subsystem of Streptococcus_danieliae_DSM22233.comb (thh32/MiMiC2), a genome-scale metabolic model of Streptococcus danieliae. It holds 14 reactions and 3 genes.
The model file names no subsystems; reactions are grouped by the subsystem or pathway that their identifiers have in BiGG, VMH, KEGG or MetaCyc, so a group may be only a fragment of its pathway.

- Phosphate + Adenosine <-> Adenine + Ribose 1-phosphate in the cytosol. Adenosine:phosphate alpha-D-ribosyltransferase (EC 2.4.2.1), encoded by NODE_324_length_1300_cov_1.309894_917_210.
- PRPP + Adenine -> H+ + PPi + AMP in the cytosol. AMP:diphosphate phospho-D-ribosyltransferase (EC 2.4.2.7), encoded by NODE_414_length_1126_cov_1.523356_975_466.
- Phosphate + Deoxyadenosine <-> Adenine + deoxyribose-1-phosphate in the cytosol. Deoxyadenosine:orthophosphate ribosyltransferase (EC 2.4.2.1), encoded by NODE_324_length_1300_cov_1.309894_917_210.
- Phosphate + Deoxyguanosine <-> Guanine + deoxyribose-1-phosphate in the cytosol. Deoxyguanosine:orthophosphate ribosyltransferase (EC 2.4.2.1), encoded by NODE_324_length_1300_cov_1.309894_917_210.
- PRPP + Guanine -> H+ + PPi + GMP in the cytosol. GMP:diphosphate 5-phospho-alpha-D-ribosyltransferase (EC 2.4.2.7), encoded by NODE_17_length_3794_cov_1.291633_3794_3339 or NODE_414_length_1126_cov_1.523356_975_466.
- Phosphate + Guanosine <-> Guanine + Ribose 1-phosphate in the cytosol. guanosine:phosphate alpha-D-ribosyltransferase (EC 2.4.2.1), encoded by NODE_324_length_1300_cov_1.309894_917_210.
- Phosphate + Inosine <-> Ribose 1-phosphate + HYXN in the cytosol. inosine:phosphate alpha-D-ribosyltransferase (EC 2.4.2.1), encoded by NODE_324_length_1300_cov_1.309894_917_210.
- Phosphate + Deoxyinosine <-> HYXN + deoxyribose-1-phosphate in the cytosol. Deoxyinosine:orthophosphate ribosyltransferase (EC 2.4.2.1), encoded by NODE_324_length_1300_cov_1.309894_917_210.
- Phosphate + Deoxyuridine <-> deoxyribose-1-phosphate + Uracil in the cytosol. deoxyuridine:orthophosphate 2-deoxy-D-ribosyltransferase (EC 2.4.2.1), encoded by NODE_324_length_1300_cov_1.309894_917_210.
- Phosphate + Nebularine <-> Ribose 1-phosphate + Purine in the cytosol. purine-nucleoside:phosphate ribosyltransferase (EC 2.4.2.1), encoded by NODE_324_length_1300_cov_1.309894_917_210.
- Phosphate + N-Ribosylnicotinamide -> H+ + Ribose 1-phosphate + Nicotinamide in the cytosol. N-Ribosylnicotinamide:orthophosphate ribosyltransferase (EC 2.4.2.1), encoded by NODE_324_length_1300_cov_1.309894_917_210.
- Phosphate + Nicotinate D-ribonucleoside -> H+ + Ribose 1-phosphate + Niacin in the cytosol. Nicotinate D-ribonucleoside:orthophosphate ribosyltransferase (EC 2.4.2.1), encoded by NODE_324_length_1300_cov_1.309894_917_210.
- Phosphate + Xanthosine -> Ribose 1-phosphate + XAN in the cytosol. Xanthosine:orthophosphate ribosyltransferase (EC 2.4.2.1), encoded by NODE_324_length_1300_cov_1.309894_917_210.
- PRPP + XAN -> H+ + PPi + XMP in the cytosol. XMP:pyrophosphate phosphoribosyltransferase (EC 2.4.2.22), encoded by NODE_17_length_3794_cov_1.291633_3794_3339.